Path2Models BMID000000141197: Streptomycin biosynthesis
Organism: Asticcacaulis excentricus (strain ATCC 15261 / DSM 4724 / VKM B-1370 / CB 48)
9 reactions and 18 genes.
The model assigns no subsystems; reactions are grouped by the KEGG pathway of their KEGG reaction, so a group may be only a fragment of its pathway. Arrows are two-way because the pipeline did not curate directions.

1. ATP:D-glucose 6-phosphotransferase, EC 2.7.1.1, 2.7.1.2
   H(+) + beta-D-glucose 6-phosphate(2-) + ADP <-> ATP + D-glucopyranose  (intracellular)
   Genes: Astex_1951 or Astex_2362
   KEGG R00299

2. dTDP-6-deoxy-L-talose:NADP+ 4-oxidoreductase, EC 1.1.1.133, 1.1.1.134
   H(+) + dTDP-4-dehydro-6-deoxy-L-mannose(2-) + NADPH <-> NADP(+) + dTDP-6-deoxy-beta-L-mannose  (intracellular)
   Genes: Astex_2259 or MetaCyc_GJ7A_2286_MONOMER
   KEGG R02776, R02777

3. dTDP-4-dehydro-6-deoxy-D-glucose 3,5-epimerase, EC 5.1.3.13
   dTDP-4-dehydro-6-deoxy-L-mannose(2-) <-> dTDP-4-dehydro-6-deoxy-alpha-D-glucose  (intracellular)
   Genes: Astex_2261 or MetaCyc_GJ7A_2288_MONOMER
   KEGG R06514

4. dTDPglucose 4,6-hydro-lyase, EC 4.2.1.46
   H2O + dTDP-4-dehydro-6-deoxy-alpha-D-glucose <-> dTDP-alpha-D-glucose  (intracellular)
   Genes: Astex_0243 or Astex_2214 or Astex_2260 or MetaCyc_GJ7A_2287_MONOMER
   KEGG R06513

5. dTTP:alpha-D-glucose-1-phosphate thymidylyltransferase, EC 2.7.7.24, 2.7.7.33
   H(+) + diphosphate(3-) + dTDP-alpha-D-glucose <-> H(+) + dTTP(3-) + alpha-D-glucose 1-phosphate(2-)  (intracellular)
   Genes: Astex_2258 or MetaCyc_GJ7A_2285_MONOMER
   KEGG R02328

6. alpha-D-Glucose 1-phosphate 1,6-phosphomutase, EC 5.4.2.2, 5.4.2.5
   beta-D-glucose 6-phosphate(2-) <-> alpha-D-glucose 1-phosphate(2-)  (intracellular)
   Genes: Astex_2310
   KEGG R08639

7. myo-Inositol:NAD+ 2-oxidoreductase, EC 1.1.1.18
   H(+) + NADH(2-) + 2,4,6/3,5-pentahydroxycyclohexanone <-> myo-inositol + NAD(+)  (intracellular)
   Genes: Astex_3578
   KEGG R01183

8. 1D-myo-Inositol 3-phosphate phosphohydrolase, EC 3.1.3.25
   H2O + 1D-myo-inositol 3-phosphate(2-) <-> myo-inositol + phosphate  (intracellular)
   Genes: Astex_1716 or Astex_3520 or MetaCyc_GJ7A_3582_MONOMER or MetaCyc_GJ7A_1738_MONOMER
   KEGG R01187

9. 1D-myo-inositol-3-phosphate lyase (isomerizing), EC 5.5.1.4
   beta-D-glucose 6-phosphate(2-) <-> 1D-myo-inositol 3-phosphate(2-)  (intracellular)
   KEGG R07324

Genes: Astex_1951, Astex_2362, Astex_1716, Astex_3520, MetaCyc_GJ7A_3582_MONOMER, MetaCyc_GJ7A_1738_MONOMER, Astex_2259, MetaCyc_GJ7A_2286_MONOMER, Astex_2261, MetaCyc_GJ7A_2288_MONOMER, Astex_0243, Astex_2214, Astex_2260, MetaCyc_GJ7A_2287_MONOMER, Astex_2258, MetaCyc_GJ7A_2285_MONOMER, Astex_2310, Astex_3578